# Metabolic pathways - Pantoea ananatis LMG 5342 (part 10 of 10)
KEGG pathway plf01100
Organism: Pantoea ananatis LMG 5342 (Prokaryotes > Bacteria > Enterobacteria > Pantoea)
Derived from the reference map by orthology, which does not show that the pathway is active here.

Further reactions
  (R)-S-Lactoylglutathione <=> Methylglyoxal. (R)-S-Lactoylglutathione <=> Glutathione + Methylglyoxal (R02530, EC 4.4.1.5). Catalysed by lactoylglutathione lyase: gloA (PANA5342_2478).
  Mannitol <=> D-Mannitol 1-phosphate. Protein N(pi)-phospho-L-histidine + Mannitol <=> Protein histidine + D-Mannitol 1-phosphate (R02704, EC 2.7.1.197). Catalysed by mannitol PTS system EIICBA or EIICB component: mtlA (PANA5342_4316).
  beta-D-Fructose 6-phosphate <=> alpha-D-Glucose 6-phosphate. alpha-D-Glucose 6-phosphate <=> beta-D-Fructose 6-phosphate (R02740, EC 5.3.1.9). Catalysed by glucose-6-phosphate isomerase: pgi.
  2-Deoxy-D-ribose 1-phosphate <=> 2-Deoxy-D-ribose 5-phosphate (R02749, EC 5.4.2.7). Catalysed by phosphopentomutase: deoB.
  2-Deoxy-D-ribose 5-phosphate <=> D-Glyceraldehyde 3-phosphate. 2-Deoxy-D-ribose 5-phosphate <=> D-Glyceraldehyde 3-phosphate + Acetaldehyde (R01066, EC 4.1.2.4). Catalysed by deoxyribose-phosphate aldolase: deoC (PANA5342_0765).
  2-Deoxy-D-ribose 5-phosphate <=> Deoxyribose. 2-Deoxy-D-ribose 5-phosphate + ADP <=> Deoxyribose + ATP (R02750, EC 2.7.1.15, 2.7.1.229). Catalysed by ribokinase: rbsK1, rbsK3, rbsK7, rbsK9, rbsK11; deoxyribokinase: rbkS (PANA5342_3683).
  3-Oxoacyl-[acyl-carrier protein] <=> (3R)-3-Hydroxyacyl-[acyl-carrier protein]. (3R)-3-Hydroxyacyl-[acyl-carrier protein] + NADP+ <=> 3-Oxoacyl-[acyl-carrier protein] + NADPH + H+ (R02767, EC 1.1.1.100). Catalysed by 3-oxoacyl-[acyl-carrier protein] reductase: fabG7, fabG11.
  (3R)-3-Hydroxyacyl-[acyl-carrier protein] <=> trans-2,3-Dehydroacyl-[acyl-carrier protein]. (3R)-3-Hydroxyacyl-[acyl-carrier protein] <=> trans-2,3-Dehydroacyl-[acyl-carrier protein] + H2O (R10208, EC 4.2.1.59). Catalysed by 3-hydroxyacyl-[acyl-carrier protein] dehydratase / trans-2-decenoyl-[acyl-carrier protein] isomerase: fabA; 3-hydroxyacyl-[acyl-carrier-protein] dehydratase: fabZ.
  UDP-N-acetylmuramoyl-L-alanine <=> UDP-N-acetylmuramoyl-L-alanyl-D-glutamate. ATP + UDP-N-acetylmuramoyl-L-alanine + D-Glutamate <=> ADP + Orthophosphate + UDP-N-acetylmuramoyl-L-alanyl-D-glutamate (R02783, EC 6.3.2.9). Catalysed by UDP-N-acetylmuramoylalanine--D-glutamate ligase: murD (PANA5342_3593).
  UDP-N-acetylmuramoyl-L-alanyl-gamma-D-glutamyl-L-lysine <=> UDPMurNAc(oyl-L-Ala-D-gamma-Glu-L-Lys-D-Ala-D-Ala). ATP + UDP-N-acetylmuramoyl-L-alanyl-gamma-D-glutamyl-L-lysine + D-Alanyl-D-alanine <=> ADP + Orthophosphate + UDPMurNAc(oyl-L-Ala-D-gamma-Glu-L-Lys-D-Ala-D-Ala) (R04573, EC 6.3.2.10). Catalysed by UDP-N-acetylmuramoyl-tripeptide--D-alanyl-D-alanine ligase: murF.
  UDPMurNAc(oyl-L-Ala-D-gamma-Glu-L-Lys-D-Ala-D-Ala) <=> MurAc(oyl-L-Ala-D-gamma-Glu-L-Lys-D-Ala-D-Ala)-diphospho-undecaprenol. UDPMurNAc(oyl-L-Ala-D-gamma-Glu-L-Lys-D-Ala-D-Ala) + di-trans,poly-cis-Undecaprenyl phosphate <=> UMP + MurAc(oyl-L-Ala-D-gamma-Glu-L-Lys-D-Ala-D-Ala)-diphospho-undecaprenol (R05629, EC 2.7.8.13). Catalysed by phospho-N-acetylmuramoyl-pentapeptide-transferase: mraY.
  MurAc(oyl-L-Ala-D-gamma-Glu-L-Lys-D-Ala-D-Ala)-diphospho-undecaprenol <=> Undecaprenyl-diphospho-N-acetylmuramoyl-(N-acetylglucosamine)-L-alanyl-gamma-D-glutamyl-L-lysyl-D-alanyl-D-alanine. MurAc(oyl-L-Ala-D-gamma-Glu-L-Lys-D-Ala-D-Ala)-diphospho-undecaprenol + UDP-N-acetyl-alpha-D-glucosamine <=> Undecaprenyl-diphospho-N-acetylmuramoyl-(N-acetylglucosamine)-L-alanyl-gamma-D-glutamyl-L-lysyl-D-alanyl-D-alanine + UDP (R05662, EC 2.4.1.227). Catalysed by UDP-N-acetylglucosamine--N-acetylmuramyl-(pentapeptide) pyrophosphoryl-undecaprenol N-acetylglucosamine transferase: murG.
  XTP <=> Xanthosine 5'-phosphate. XTP + H2O <=> Xanthosine 5'-phosphate + Diphosphate (R02720, EC 3.6.1.66). Catalysed by XTP/dITP diphosphohydrolase: yggV, ham1.
  Pantetheine <=> Pantetheine 4'-phosphate. ATP + Pantetheine <=> ADP + Pantetheine 4'-phosphate (R02971, EC 2.7.1.33). Catalysed by type I pantothenate kinase: coaA.
  UDP-N-acetylmuramoyl-L-alanine <=> UDP-N-acetylmuramate. ATP + UDP-N-acetylmuramate + L-Alanine <=> ADP + Orthophosphate + UDP-N-acetylmuramoyl-L-alanine (R03193, EC 6.3.2.8). Catalysed by UDP-N-acetylmuramate--alanine ligase: murC (PANA5342_3590).
  O-Acetyl-L-homoserine <=> L-Cystathionine. O-Acetyl-L-homoserine + L-Cysteine <=> L-Cystathionine + Acetate (R03217, EC 2.5.1.48). Catalysed by cystathionine gamma-synthase: metB.
  4-Trimethylammoniobutanal <=> 4-Trimethylammoniobutanoate. 4-Trimethylammoniobutanal + NAD+ + H2O <=> 4-Trimethylammoniobutanoate + NADH + H+ (R03283, EC 1.2.1.3). Catalysed by aldehyde dehydrogenase (NAD+): aldH, aldA3.
  2-Carboxy-2,5-dihydro-5-oxofuran-2-acetate <=> 3-Carboxy-cis,cis-muconate (R03307, EC 5.5.1.2). Catalysed by 3-carboxy-cis,cis-muconate cycloisomerase: pcaB (PANA5342_0714).
  3-Carboxy-cis,cis-muconate <=> 3,4-Dihydroxybenzoate. 3,4-Dihydroxybenzoate + Oxygen <=> 3-Carboxy-cis,cis-muconate (R01631, EC 1.13.11.3). Catalysed by protocatechuate 3,4-dioxygenase, alpha subunit: pcaG (PANA5342_0717); protocatechuate 3,4-dioxygenase, beta subunit: pcaH (PANA5342_0718).
  L-Hydroxylysine <=> 5-Phosphooxy-L-lysine. GTP + L-Hydroxylysine <=> GDP + 5-Phosphooxy-L-lysine (R03378, EC 2.7.1.81). Catalysed by hydroxylysine kinase: atrB (PANA5342_2390).
  2-Carboxy-2,5-dihydro-5-oxofuran-2-acetate <=> 2-Oxo-2,3-dihydrofuran-5-acetate. 2-Carboxy-2,5-dihydro-5-oxofuran-2-acetate <=> 2-Oxo-2,3-dihydrofuran-5-acetate + CO2 (R03470, EC 4.1.1.44). Catalysed by 4-carboxymuconolactone decarboxylase: PANA5342_p10241; 3-oxoadipate enol-lactonase / 4-carboxymuconolactone decarboxylase: catD.
  2',3'-Cyclic AMP <=> 3'-AMP. 2',3'-Cyclic AMP + H2O <=> 3'-AMP (R03537, EC 3.1.4.16). Catalysed by 2',3'-cyclic-nucleotide 2'-phosphodiesterase / 3'-nucleotidase: cpdB (PANA5342_0532).
  3'-AMP <=> Adenosine. 3'-AMP + H2O <=> Adenosine + Orthophosphate (R01562, EC 3.1.3.6). Catalysed by 2',3'-cyclic-nucleotide 2'-phosphodiesterase / 3'-nucleotidase: cpdB; 5'/3'-nucleotidase: surE.
  2',3'-Cyclic UMP <=> 3'-UMP. 2',3'-Cyclic UMP + H2O <=> 3'-UMP (R03538, EC 3.1.4.16). Catalysed by 2',3'-cyclic-nucleotide 2'-phosphodiesterase / 3'-nucleotidase: cpdB.
  3'-UMP <=> Uridine. 3'-UMP + H2O <=> Uridine + Orthophosphate (R01877, EC 3.1.3.6). Catalysed by 2',3'-cyclic-nucleotide 2'-phosphodiesterase / 3'-nucleotidase: cpdB; 5'/3'-nucleotidase: surE.
  Carbamate <=> Carbamoyl phosphate. ATP + Carbamate <=> ADP + Carbamoyl phosphate (R01395, EC 6.3.5.5). Catalysed by carbamoyl-phosphate synthase large subunit: carB3; carbamoyl-phosphate synthase small subunit: carA.
  D-Allose <=> D-Allose 6-phosphate. ATP + D-Allose <=> ADP + D-Allose 6-phosphate (R03576, EC 2.7.1.55). Catalysed by allose kinase: alsK (PANA5342_1253).
  D-Allulose 6-phosphate <=> D-Fructose 6-phosphate (R09031, EC 5.1.3.-). Catalysed by D-allulose-6-phosphate 3-epimerase: alsE (PANA5342_1254).
  L-Selenocysteine <=> L-Alanine + Hydrogen selenide. L-Selenocysteine + Reduced acceptor <=> Hydrogen selenide + L-Alanine + Acceptor (R03599, EC 4.4.1.16). Catalysed by cysteine desulfurase / selenocysteine lyase: sufS (PANA5342_2494).
  Selenophosphoric acid <=> L-Selenocysteinyl-tRNA(Sec). L-Seryl-tRNA(Sec) + Selenophosphoric acid <=> L-Selenocysteinyl-tRNA(Sec) + Orthophosphate (R08219, EC 2.9.1.1). Catalysed by L-seryl-tRNA(Ser) seleniumtransferase: selA (PANA5342_0569).
  Linoleate <=> Phosphatidylcholine. Phosphatidylcholine + H2O <=> 1-Acyl-sn-glycero-3-phosphocholine + Linoleate (R07064, EC 3.1.1.4). Catalysed by phospholipase A1/A2: pldA.
  Glutaminyl-tRNA <=> L-Glutamine. ATP + L-Glutamine + tRNA(Gln) <=> AMP + Diphosphate + Glutaminyl-tRNA (R03652, EC 6.1.1.18). Catalysed by glutaminyl-tRNA synthetase: glnS (PANA5342_3140).
  Phylloquinone <=> Phylloquinol. Phylloquinone + NADH + H+ <=> Phylloquinol + NAD+ (R03816, EC 1.6.5.2). Catalysed by NAD(P)H dehydrogenase (quinone): PANA5342_3395; NAD(P)H dehydrogenase (quinone): wrbA; NAD(P)H dehydrogenase (quinone): ytfG.
  Glutaminyl-tRNA <=> L-Glutamyl-tRNA(Gln). Glutaminyl-tRNA + L-Glutamate + Orthophosphate + ADP <=> L-Glutamyl-tRNA(Gln) + L-Glutamine + ATP + H2O (R03905, EC 6.3.5.7). Catalysed by aspartyl-tRNA(Asn)/glutamyl-tRNA(Gln) amidotransferase subunit A: PANA5342_2250, PANA5342_2634.
  2',3'-Cyclic CMP <=> 3'-CMP. 2',3'-Cyclic CMP + H2O <=> 3'-CMP (R03929, EC 3.1.4.16). Catalysed by 2',3'-cyclic-nucleotide 2'-phosphodiesterase / 3'-nucleotidase: cpdB.
  3'-CMP <=> Cytidine. 3'-CMP + H2O <=> Cytidine + Orthophosphate (R02370, EC 3.1.3.6). Catalysed by 2',3'-cyclic-nucleotide 2'-phosphodiesterase / 3'-nucleotidase: cpdB; 5'/3'-nucleotidase: surE.
  3-Hydroxyisovaleryl-CoA <=> 3-Methylcrotonyl-CoA. 3-Hydroxyisovaleryl-CoA <=> 3-Methylcrotonyl-CoA + H2O (R04137, EC 4.2.1.17). Catalysed by 3-hydroxyacyl-CoA dehydrogenase / enoyl-CoA hydratase / 3-hydroxybutyryl-CoA epimerase: fadJ; 3-hydroxyacyl-CoA dehydrogenase / enoyl-CoA hydratase / 3-hydroxybutyryl-CoA epimerase / enoyl-CoA isomerase: fadB.
  Globoside <=> alpha-D-Galactosyl-(1->4)-beta-D-galactosyl-(1->4)-beta-D-glucosyl-(1<->1)-ceramide. alpha-D-Galactosyl-(1->4)-beta-D-galactosyl-(1->4)-beta-D-glucosyl-(1<->1)-ceramide + N-Acetyl-D-galactosamine <=> Globoside + H2O (R04184, EC 3.2.1.52). Catalysed by hexosaminidase: nahA.
  alpha-D-Galactosyl-(1->4)-beta-D-galactosyl-(1->4)-beta-D-glucosyl-(1<->1)-ceramide <=> Lactosylceramide. alpha-D-Galactosyl-(1->4)-beta-D-galactosyl-(1->4)-beta-D-glucosyl-(1<->1)-ceramide + H2O <=> D-Galactose + Lactosylceramide (R03618, EC 3.2.1.22). Catalysed by alpha-galactosidase: melA.
  (2S,3S)-3-Hydroxy-2-methylbutanoyl-CoA <=> 2-Methylacetoacetyl-CoA. (2S,3S)-3-Hydroxy-2-methylbutanoyl-CoA + NAD+ <=> 2-Methylacetoacetyl-CoA + NADH + H+ (R04203, EC 1.1.1.35). Catalysed by 3-hydroxyacyl-CoA dehydrogenase / enoyl-CoA hydratase / 3-hydroxybutyryl-CoA epimerase: fadJ; 3-hydroxyacyl-CoA dehydrogenase / enoyl-CoA hydratase / 3-hydroxybutyryl-CoA epimerase / enoyl-CoA isomerase: fadB.
  (2S,3S)-3-Hydroxy-2-methylbutanoyl-CoA <=> 2-Methylbut-2-enoyl-CoA. (2S,3S)-3-Hydroxy-2-methylbutanoyl-CoA <=> 2-Methylbut-2-enoyl-CoA + H2O (R04204, EC 4.2.1.17). Catalysed by 3-hydroxyacyl-CoA dehydrogenase / enoyl-CoA hydratase / 3-hydroxybutyryl-CoA epimerase: fadJ; 3-hydroxyacyl-CoA dehydrogenase / enoyl-CoA hydratase / 3-hydroxybutyryl-CoA epimerase / enoyl-CoA isomerase: fadB.
  N-Acetyl-D-galactosaminyl-(N-acetylneuraminyl)-D-galactosyl-D-glucosylceramide <=> GM3. N-Acetyl-D-galactosaminyl-(N-acetylneuraminyl)-D-galactosyl-D-glucosylceramide + H2O <=> GM3 + N-Acetyl-D-galactosamine (R04586, EC 3.2.1.52). Catalysed by hexosaminidase: nahA.
  5-Hydroxyindoleacetaldehyde <=> 5-Hydroxyindoleacetate. 5-Hydroxyindoleacetaldehyde + NAD+ + H2O <=> 5-Hydroxyindoleacetate + H+ + NADH (R04903, EC 1.2.1.3). Catalysed by aldehyde dehydrogenase (NAD+): aldH, aldA3.
  L-Selenocysteine <=> L-Selenocystathionine. O-Phosphorylhomoserine + L-Selenocysteine <=> L-Selenocystathionine + Orthophosphate (R04944, EC 2.5.1.48). Catalysed by cystathionine gamma-synthase: metB.
  L-Selenocystathionine <=> Selenohomocysteine. L-Selenocystathionine + H2O <=> Selenohomocysteine + Ammonia + Pyruvate (R04941, EC 4.4.1.13). Catalysed by cysteine-S-conjugate beta-lyase: metC; cysteine-S-conjugate beta-lyase: patB.
  Selenohomocysteine <=> L-Selenomethionine. Selenohomocysteine + 5-Methyltetrahydropteroyltri-L-glutamate <=> L-Selenomethionine + Tetrahydropteroyltri-L-glutamate (R09365, EC 2.1.1.13, 2.1.1.14). Catalysed by 5-methyltetrahydrofolate--homocysteine methyltransferase: metH; 5-methyltetrahydropteroyltriglutamate--homocysteine methyltransferase: metE1, metE3.
  L-Selenomethionine <=> Methaneselenol. L-Selenomethionine + H2O <=> Methaneselenol + Ammonia + 2-Oxobutanoate (R04770, EC 4.4.1.11). Catalysed by methionine-gamma-lyase: mdeA.
  L-Selenomethionine <=> Selenomethionyl-tRNA(Met). ATP + L-Selenomethionine + tRNA(Met) <=> AMP + Diphosphate + Selenomethionyl-tRNA(Met) (R04773, EC 6.1.1.10). Catalysed by methionyl-tRNA synthetase: metG (PANA5342_1546).
  L-Selenocysteine <=> L-Selenocystathionine. O-Succinyl-L-homoserine + L-Selenocysteine <=> L-Selenocystathionine + Succinate (R04946, EC 2.5.1.48). Catalysed by cystathionine gamma-synthase: metB.
  GA2 <=> Lactosylceramide. GA2 + H2O <=> Lactosylceramide + N-Acetyl-D-galactosamine (R03492, EC 3.2.1.52). Catalysed by hexosaminidase: nahA.
  2',3'-Cyclic GMP <=> Guanosine 3'-phosphate. 2',3'-Cyclic GMP + H2O <=> Guanosine 3'-phosphate (R05135, EC 3.1.4.16). Catalysed by 2',3'-cyclic-nucleotide 2'-phosphodiesterase / 3'-nucleotidase: cpdB.
  Guanosine 3'-phosphate <=> Guanosine. Guanosine 3'-phosphate + H2O <=> Guanosine + Orthophosphate (R02148, EC 3.1.3.6). Catalysed by 2',3'-cyclic-nucleotide 2'-phosphodiesterase / 3'-nucleotidase: cpdB; 5'/3'-nucleotidase: surE.
  trans-3-Chloroacrylic acid <=> trans-3-Chloroallyl aldehyde. trans-3-Chloroallyl aldehyde + H2O <=> trans-3-Chloroacrylic acid + 2 H+ (R05237, EC 1.2.1.3). Catalysed by aldehyde dehydrogenase (NAD+): aldH, aldA3.
  trans-3-Chloroallyl aldehyde <=> trans-3-Chloro-2-propene-1-ol. trans-3-Chloro-2-propene-1-ol + NAD+ <=> trans-3-Chloroallyl aldehyde + NADH + H+ (R05233, EC 1.1.1.1). Catalysed by S-(hydroxymethyl)glutathione dehydrogenase / alcohol dehydrogenase: adhC; acetaldehyde dehydrogenase / alcohol dehydrogenase: adhE; alcohol dehydrogenase, propanol-preferring: PANA5342_1028, PANA5342_3314.
  cis-3-Chloroacrylic acid <=> cis-3-Chloroallyl aldehyde. cis-3-Chloroallyl aldehyde + H2O <=> cis-3-Chloroacrylic acid + 2 H+ (R05238, EC 1.2.1.3). Catalysed by aldehyde dehydrogenase (NAD+): aldH, aldA3.
  cis-3-Chloroallyl aldehyde <=> cis-3-Chloro-2-propene-1-ol. cis-3-Chloro-2-propene-1-ol + NAD+ <=> cis-3-Chloroallyl aldehyde + NADH + H+ (R05234, EC 1.1.1.1). Catalysed by S-(hydroxymethyl)glutathione dehydrogenase / alcohol dehydrogenase: adhC; acetaldehyde dehydrogenase / alcohol dehydrogenase: adhE; alcohol dehydrogenase, propanol-preferring: PANA5342_1028, PANA5342_3314.
  Chloroacetic acid <=> Chloroacetaldehyde. Chloroacetaldehyde + NAD+ + H2O <=> Chloroacetic acid + NADH + H+ (R05286, EC 1.2.1.3). Catalysed by aldehyde dehydrogenase (NAD+): aldH, aldA3.
  Chloroacetic acid <=> Glycolate. Chloroacetic acid + H2O <=> Glycolate + Hydrochloric acid (R05287, EC 3.8.1.2). Catalysed by 2-haloacid dehalogenase: hadL (PANA5342_1677), PANA5342_2389.
  cis-2-Chloro-4-carboxymethylenebut-2-en-1,4-olide <=> 2-Chloromaleylacetate. cis-2-Chloro-4-carboxymethylenebut-2-en-1,4-olide + H2O <=> 2-Chloromaleylacetate (R05511, EC 3.1.1.45). Catalysed by carboxymethylenebutenolidase: ysgA.
  Biuret <=> Urea-1-carboxylate. Biuret + H2O <=> Urea-1-carboxylate + Ammonia (R05563, EC 3.5.1.84). Catalysed by biuret amidohydrolase: PANA5342_1693.
  D-Arabitol <=> D-Xylulose. D-Arabitol + NAD+ <=> D-Xylulose + NADH + H+ (R05604, EC 1.1.1.11). Catalysed by D-arabinitol 4-dehydrogenase: dalD.
  D-Galactarate <=> 5-Dehydro-4-deoxy-D-glucarate. D-Galactarate <=> 5-Dehydro-4-deoxy-D-glucarate + H2O (R05608, EC 4.2.1.42). Catalysed by galactarate dehydratase: garD (PANA5342_0946); L-talarate/galactarate dehydratase: mdlA1 (PANA5342_3023).
  Reduced riboflavin <=> Riboflavin. Reduced riboflavin + NADP+ <=> Riboflavin + NADPH + H+ (R05707, EC 1.5.1.41). Catalysed by NAD(P)H-flavin reductase: ubiB1.
  D-Sorbitol <=> Sorbitol 6-phosphate. Protein N(pi)-phospho-L-histidine + D-Sorbitol <=> Protein histidine + Sorbitol 6-phosphate (R05820, EC 2.7.1.198). Catalysed by glucitol/sorbitol PTS system EIIA component: srlB (PANA5342_3470); glucitol/sorbitol PTS system EIIB component: srlE (PANA5342_3469); glucitol/sorbitol PTS system EIIC component: srlA (PANA5342_3468).
  Sorbitol 6-phosphate <=> D-Fructose 6-phosphate. Sorbitol 6-phosphate + NAD+ <=> D-Fructose 6-phosphate + NADH + H+ (R07133, EC 1.1.1.140). Catalysed by sorbitol-6-phosphate 2-dehydrogenase: srlD (PANA5342_3471).
  L-Allothreonine <=> Glycine. L-Allothreonine <=> Glycine + Acetaldehyde (R06171, EC 4.1.2.48). Catalysed by threonine aldolase: ltaE.
  (R,R)-Tartaric acid <=> 2-Hydroxy-3-oxosuccinate. (R,R)-Tartaric acid + NAD+ <=> 2-Hydroxy-3-oxosuccinate + NADH + H+ (R06180, EC 1.1.1.93). Catalysed by tartrate dehydrogenase/decarboxylase / D-malate dehydrogenase: ttuC.
  1-(1-Alkenyl)-sn-glycero-3-phosphoethanolamine <=> O-1-Alk-1-enyl-2-acyl-sn-glycero-3-phosphoethanolamine. O-1-Alk-1-enyl-2-acyl-sn-glycero-3-phosphoethanolamine + H2O <=> 1-(1-Alkenyl)-sn-glycero-3-phosphoethanolamine + Carboxylate (R07379, EC 3.1.1.4). Catalysed by phospholipase A1/A2: pldA.
  (R)-Lipoate <=> Lipoyl-AMP. ATP + (R)-Lipoate <=> Diphosphate + Lipoyl-AMP (R07770, EC 6.3.1.20). Catalysed by lipoate---protein ligase: lplA.
  4-Fluoromuconolactone <=> 2-Maleylacetate. 4-Fluoromuconolactone + H2O <=> 2-Maleylacetate + Hydrofluoric acid (R08121, EC 3.1.1.45). Catalysed by carboxymethylenebutenolidase: ysgA.
  Reduced riboflavin <=> Riboflavin. Reduced riboflavin + NAD+ <=> Riboflavin + NADH + H+ (R09750, EC 1.5.1.41). Catalysed by NAD(P)H-flavin reductase: ubiB1.
  1D-chiro-Inositol <=> 1-Keto-D-chiro-inositol. 1D-chiro-Inositol + NAD+ <=> 1-Keto-D-chiro-inositol + NADH + H+ (R09951, EC 1.1.1.369). Catalysed by myo-inositol 2-dehydrogenase / D-chiro-inositol 1-dehydrogenase: idh.
  1-Keto-D-chiro-inositol <=> 2,4,6/3,5-Pentahydroxycyclohexanone (R09952, EC 5.3.99.11). Catalysed by 2-keto-myo-inositol isomerase: iolI (PANA5342_0800).
  Linamarin <=> Acetone cyanohydrin. Linamarin + H2O <=> Acetone cyanohydrin + beta-D-Glucose (R10040, EC 3.2.1.21). Catalysed by beta-glucosidase: bglX3.
  Biotin sulfoxide <=> Biotin. Biotin sulfoxide + NADPH + H+ <=> Biotin + NADP+ + H2O (R10127, EC 1.-.-.-). Catalysed by biotin/methionine sulfoxide reductase: bisC (PANA5342_3823).
  Propane-1,2-diol <=> Hydroxyacetone. Propane-1,2-diol + NAD+ <=> Hydroxyacetone + NADH + H+ (R10717, EC 1.1.1.6). Catalysed by glycerol dehydrogenase: gldA, dhaD.
  L-Allothreonine <=> L-2-Amino-3-oxobutanoic acid. L-Allothreonine + NADP+ <=> L-2-Amino-3-oxobutanoic acid + NADPH + H+ (R10851, EC 1.1.1.381). Catalysed by 3-hydroxy acid dehydrogenase / malonic semialdehyde reductase: ydfG1.
  (S)-2-Aminobutanoate <=> 2-Oxobutanoate. (S)-2-Aminobutanoate + 2-Oxoglutarate <=> 2-Oxobutanoate + L-Glutamate (R10991, EC 2.6.1.42). Catalysed by branched-chain amino acid aminotransferase: ilvE.
  (S)-2-Aminobutanoate <=> gamma-L-Glutamyl-L-2-aminobutyrate. ATP + L-Glutamate + (S)-2-Aminobutanoate <=> ADP + Orthophosphate + gamma-L-Glutamyl-L-2-aminobutyrate (R10993, EC 6.3.2.2). Catalysed by glutamate---cysteine ligase: gshA.
  gamma-L-Glutamyl-L-2-aminobutyrate <=> Ophthalmate. ATP + gamma-L-Glutamyl-L-2-aminobutyrate + Glycine <=> ADP + Orthophosphate + Ophthalmate (R10994, EC 6.3.2.3). Catalysed by glutathione synthase: gshB.
  (R)-Lipoate <=> Enzyme N6-(lipoyl)lysine. ATP + (R)-Lipoate + [Lipoyl-carrier protein]-L-lysine <=> Protein N6-(lipoyl)lysine + AMP + Diphosphate (R11143, EC 6.3.1.20). Catalysed by lipoate---protein ligase: lplA.
  Oxamate <=> Oxalate. Oxamate + H2O <=> Oxalate + Ammonia (R11617, EC 3.5.1.126). Catalysed by oxamate amidohydrolase: ggt7 (PANA5342_3449).
  H. pylori KDO2-lipid IVA <=> Stearoyl-KDO2-lipid IVA. Octadecanoyl-[acyl-carrier protein] + H. pylori KDO2-lipid IVA <=> Stearoyl-KDO2-lipid IVA + Acyl-carrier protein (R12193, EC 2.3.1.-). Catalysed by Kdo2-lipid IVA lauroyltransferase/acyltransferase: htrB.
  Acyl-[acyl-carrier protein] <=> Acyl phosphate. Acyl-[acyl-carrier protein] + Orthophosphate <=> Acyl phosphate + Acyl-carrier protein (R12240, EC 2.3.1.274). Catalysed by phosphate acyltransferase: plsX (PANA5342_2745).
  (R)-Lipoate <=> Lipoylprotein. ATP + (R)-Lipoate + Glycine cleavage system H <=> Lipoylprotein + AMP + Diphosphate (R12433, EC 6.3.1.20). Catalysed by lipoate---protein ligase: lplA.
  Dihydrolipoate <=> Dihydrolipoyl-AMP. ATP + Dihydrolipoate <=> Dihydrolipoyl-AMP + Diphosphate (R12434). Catalysed by lipoate---protein ligase: lplA.
  Daidzin <=> Daidzein. Daidzin + H2O <=> Daidzein + beta-D-Glucose (R13051, EC 3.2.1.21). Catalysed by beta-glucosidase: bglX3.
  Acyl-[acyl-carrier protein] + Malonyl-[acyl-carrier protein] <=> 3-Oxoacyl-[acyl-carrier protein] + CO2 + Acyl-carrier protein (R02768, EC 2.3.1.179, 2.3.1.41). Catalysed by 3-oxoacyl-[acyl-carrier-protein] synthase I: fabB; 3-oxoacyl-[acyl-carrier-protein] synthase II: fabF.

Other genes on the map
  atpB (PANA5342_0070): ATP synthase F0 subunit A [K02108]
  atpF (PANA5342_0068): ATP synthase subunit b [K02109]
  atpE (PANA5342_0069): ATP synthase subunit c [K02110]
  atpA (PANA5342_0066): ATP synthase F1 subunit alpha [K02111; EC 7.1.2.2, 7.2.2.1]
  atpD (PANA5342_0064): ATP synthase F1 subunit beta [K02112; EC 7.1.2.2, 7.2.2.1]
  atpH (PANA5342_0067): ATP synthase F1 subunit delta [K02113]
  atpC (PANA5342_0063): ATP synthase F1 subunit epsilon [K02114]
  atpG (PANA5342_0065): ATP synthase F1 subunit gamma [K02115]
  cyoC (PANA5342_3310): cytochrome o ubiquinol oxidase, subunit III CyoC [K02299]
  cyoD (PANA5342_3311): cytochrome o ubiquinol oxidase subunit IV CyoD [K02300]
  nagB (PANA5342_3142): glucosamine-6-phosphate deaminase NagB [K02564; EC 3.5.99.6]
  rfaC (PANA5342_0147): ADP-heptose:LPS heptosyl transferase I [K02841; EC 2.4.99.23]
  rfaF3 (PANA5342_0148): ADP-heptose:LPS heptosyltransferase II [K02843; EC 2.4.99.24]
  rfaG (PANA5342_0137): UDP-glucose:(heptosyl)LPS alpha-1,3-glucosyltransferase [K02844; EC 2.4.1.-]
  rfaL (PANA5342_0146): O-antigen ligase [K02847; EC 2.4.99.26]
  rfaQ (PANA5342_0138): lipopolysaccharide heptosyltransferase III [K02849; EC 2.4.99.25]
  ftsI1 (PANA5342_3597): division specific transpeptidase, penicillin-binding protein 3 [K03587; EC 3.4.16.4]
  ftsI3 (PANA5342_3821): peptidoglycan synthetase FtsI [K03587; EC 3.4.16.4]
  mtgA (PANA5342_3880): monofunctional biosynthetic peptidoglycan transglycosylase [K03814; EC 2.4.99.28]
  ndh (PANA5342_2725): respiratory NADH dehydrogenase 2 [K03885; EC 1.6.5.9]
  mrcB (PANA5342_3533): penicillin-binding protein 1b [K05365; EC 2.4.99.28, 3.4.16.4]
  mrcA (PANA5342_0371): penicillin-binding protein 1A [K05366; EC 2.4.99.28, 3.4.16.4]
  pbpC (PANA5342_1181): penicillin-binding protein 1C PbpC [K05367; EC 2.4.99.28]
  mrdA1 (PANA5342_0769): penicillin-binding protein 2 [K05515; EC 3.4.16.4]
  mrdA3 (PANA5342_3165): penicillin-binding protein 2 [K05515; EC 3.4.16.4]
  dacD (PANA5342_1633): D-alanyl-D-alanine carboxypeptidase, penicillin-binding protein [K07258; EC 3.4.16.4]
  ddaC (PANA5342_2976): D-alanyl-D-alanine carboxypeptidase [K07258; EC 3.4.16.4]
  dacA (PANA5342_3168): penicillin-binding protein 5 precursor DacA [K07258; EC 3.4.16.4]
  dacB (PANA5342_3853): D-alanyl-D-alaninecarboxypeptidase\/D-alanyl-D-alanine-endopeptidase [K07259; EC 3.4.16.4, 3.4.21.-]
  yihQ (PANA5342_0558): alpha-glucosidase [K15922; EC 3.2.1.199]
  yhbT (PANA5342_3833): 2-(all-trans-polyprenyl)phenol 6-hydroxylase (prephenate) accessory factor UbiT [K24843]
  yihR (PANA5342_0557): aldose-1-epimerase family protein [K28636; EC 5.1.3.43]
  ycgM (PANA5342_2045): fumarylacetoacetate hydrolase [K29029; EC 5.3.2.2]

Modules complete in this genome
  Valine/isoleucine biosynthesis, pyruvate => valine / 2-oxobutanoate => isoleucine (M00019)
  Serine biosynthesis, glycerate-3P => serine (M00020)
  Cysteine biosynthesis, serine => cysteine (M00021)
  Shikimate pathway, phosphoenolpyruvate + erythrose-4P => chorismate (M00022)
  Tryptophan biosynthesis, chorismate => tryptophan (M00023)
  Phenylalanine biosynthesis, chorismate => phenylpyruvate => phenylalanine (M00024)
  Tyrosine biosynthesis, chorismate => HPP => tyrosine (M00025)
  Riboflavin biosynthesis, plants and bacteria, GTP => riboflavin/FMN/FAD (M00125)
  Tetrahydrofolate biosynthesis, GTP => THF (M00126)
  C10-C20 isoprenoid biosynthesis, bacteria (M00364)
  Histidine biosynthesis, PRPP => histidine (M00026)
  Ornithine biosynthesis, glutamate => ornithine (M00028)
  De novo purine biosynthesis, PRPP + glutamine => IMP (M00048)
  Adenine ribonucleotide biosynthesis, IMP => ADP,ATP (M00049)
  Guanine ribonucleotide biosynthesis, IMP => GDP,GTP (M00050)
  De novo pyrimidine biosynthesis, glutamine (+ PRPP) => UMP (M00051)
  Pyrimidine ribonucleotide biosynthesis, UMP => UDP/UTP,CDP/CTP (M00052)
  Deoxyribonucleotide biosynthesis, ADP/GDP/CDP/UDP => dATP/dGTP/dCTP/dUTP (M00053)
  beta-Oxidation, acyl-CoA synthesis (M00086)
  Polyamine biosynthesis, arginine => agmatine => putrescine => spermidine (M00133)
  KDO2-lipid A biosynthesis, Raetz pathway, LpxL-LpxM type (M00060)
  Glucuronate degradation, glucuronate => pyruvate + glyceraldehyde-3P (M00061)
  CMP-KDO biosynthesis, ribulose-5P => CMP-KDO (M00063)
  ADP-LDmanHep biosynthesis, sedoheptulose-7P => ADP-LDmanHep (M00064)
  Histidine degradation, histidine => N-formiminoglutamate => glutamate (M00045)
  NADH:quinone oxidoreductase, prokaryotes (M00144)
  Succinate dehydrogenase, prokaryotes (M00149)
  Citrate cycle, first carbon oxidation, oxaloacetate => 2-oxoglutarate (M00010)
  Citrate cycle, second carbon oxidation, 2-oxoglutarate => oxaloacetate (M00011)
  Glyoxylate cycle (M00012)
  Glycolysis, core module involving three-carbon compounds (M00002)
  Gluconeogenesis, oxaloacetate => fructose-6P (M00003)
  Pentose phosphate pathway (Pentose phosphate cycle) (M00004)
  PRPP biosynthesis, ribose-5P => PRPP (M00005)
  Pentose phosphate pathway, oxidative phase, glucose-6P => ribulose-5P (M00006)
  Glycolysis (Embden-Meyerhof pathway), glucose => pyruvate (M00001)
  NAD biosynthesis, aspartate => quinolinate => NAD (M00115)
  Ubiquinone biosynthesis, prokaryotes, chorismate (+ polyprenyl-PP) => ubiquinol (M00117)
  Glutathione biosynthesis, glutamate => glutathione (M00118)
  Pantothenate biosynthesis, valine/L-aspartate => pantothenate (M00119)
  Pentose phosphate pathway, non-oxidative phase, fructose-6P => ribose-5P (M00007)
  Citrate cycle (TCA cycle, Krebs cycle) (M00009)
  Proline biosynthesis, glutamate => proline (M00015)
  Lysine biosynthesis, succinyl-DAP pathway, aspartate => lysine (M00016)
  Methionine biosynthesis, aspartate => homoserine => methionine (M00017)
  Threonine biosynthesis, aspartate => homoserine => threonine (M00018)
  Coenzyme A biosynthesis, pantothenate => CoA (M00120)
  Heme biosynthesis, plants and bacteria, glutamate => heme (M00121)
  Biotin biosynthesis, pimeloyl-ACP/CoA => biotin (M00123)
  Pyridoxal phosphate biosynthesis, erythrose-4P => pyridoxal-P (M00124)
  C5 isoprenoid biosynthesis, non-mevalonate pathway (M00096)
  Lycopene biosynthesis, geranylgeranyl-PP => lycopene (M00097)
  Assimilatory sulfate reduction, sulfate => H2S (M00176)
  UDP-Glc biosynthesis, Glc => UDP-Glc (M00549)
  Betaine biosynthesis, choline => betaine (M00555)
  Glycine cleavage system (M00621)
  Galactose degradation, Leloir pathway, galactose => alpha-D-glucose-1P (M00632)
  Und-P-alpha-L-Ara4N biosynthesis, UDP-Glc => UDP-L-Ara4FN => Und-P-alpha-L-Ara4N (M00761)
  Cytochrome o ubiquinol oxidase (M00417)
  Assimilatory nitrate reduction, nitrate => ammonia (M00531)
  UDP-Gal biosynthesis, Gal => UDP-Gal (M00554)
  Trehalose biosynthesis, D-glucose-1P => trehalose (M00565)
  Isoleucine biosynthesis, threonine => 2-oxobutanoate => isoleucine (M00570)
  Pimeloyl-ACP biosynthesis, BioC-BioH pathway, malonyl-ACP => pimeloyl-ACP (M00572)
  Galacturonate degradation, bacteria, galacturonate => pyruvate + glyceraldehyde-3P (M00631)
  F-type ATPase, prokaryotes and chloroplasts (M00157)
  Phosphate acetyltransferase-acetate kinase pathway, acetyl-CoA => acetate (M00579)
  Leucine biosynthesis, 2-oxoisovalerate => 2-oxoisocaproate (M00432)
  Fatty acid biosynthesis, initiation (M00082)
  Fatty acid biosynthesis, elongation (M00083)
  CAM (Crassulacean acid metabolism), dark (M00168)
  Pyruvate oxidation, pyruvate => acetyl-CoA (M00307)
  beta-Oxidation (M00087)
  Phosphatidylethanolamine (PE) biosynthesis, PA => PS => PE (M00093)
  Arginine biosynthesis, ornithine => arginine (M00844)
  Siroheme biosynthesis, glutamyl-tRNA => siroheme (M00846)
  Glycogen degradation, glycogen => glucose-6P (M00855)
  Glycogen biosynthesis, glucose-1P => glycogen/starch (M00854)
  Arginine succinyltransferase pathway, arginine => glutamate (M00879)
  Lipoic acid biosynthesis, plants and bacteria, octanoyl-ACP => dihydrolipoyl-E2/H (M00881)
  Molybdenum cofactor biosynthesis, GTP => molybdenum cofactor (M00880)
  Pyrimidine deoxyribonucleotide biosynthesis, UDP => dTTP (M00938)
  Pyrimidine degradation, uracil => 3-hydroxypropanoate (M00939)
  Proline degradation, proline => glutamate (M00970)
  Guanine ribonucleotide degradation, GMP => Urate (M00959)
  UDP-GlcNAc biosynthesis, prokaryotes, Fru-6P => UDP-GlcNAc (M00909)
  Adenine ribonucleotide degradation, AMP => Urate (M00958)
  Aerobactin biosynthesis, lysine => aerobactin (M00918)
  Thiamine salvage pathway, HMP/HET => TMP (M00899)
  Ubiquinone biosynthesis, O2-independent, prokaryotes, chorismate (+ polyprenyl-PP) => ubiquinol (M00989)
  UDP-MurNAc biosynthesis, Fru-6P => UDP-MurNAc (M00995)
  GDP-L-Fuc biosynthesis, GDP-Man => GDP-L-Fuc (M01016)
  PreQ1 biosynthesis, GTP => 7-Aminomethyl-7-deazaguanine (M00988)
  UDP-GlcA/GalA biosynthesis, UDP-Glc => UDP-GlcA => UDP-GalA (M00999)
  Sulfoquinovose degradation, sulfoglycolytic Embden-Meyerhof pathway, beta-sulfoquinovose => (S)-DHPS (M01049)
  UDP-ManNAcA biosynthesis, UDP-GlcNAc => UDP-ManNAcA (M01014)
  dTDP-D-Fuc4NAc biosynthesis, Glc-1P => dTDP-D-Fuc4NAc (M01025)
  Zeaxanthin biosynthesis, lycopene => beta-carotene => zeaxanthin (M01045)
  GDP-Man biosynthesis, Fru-6P => GDP-Man (M01000)

Related pathways
  Glycolysis / Gluconeogenesis; Citrate cycle (TCA cycle); Pentose phosphate pathway; Pentose and glucuronate interconversions; Fructose and mannose metabolism; Galactose metabolism; Ascorbate and aldarate metabolism; Fatty acid biosynthesis; Fatty acid degradation; Ubiquinone and other terpenoid-quinone biosynthesis; Oxidative phosphorylation; Arginine biosynthesis; Purine metabolism; Pyrimidine metabolism; Alanine, aspartate and glutamate metabolism; Glycine, serine and threonine metabolism; Monobactam biosynthesis; Cysteine and methionine metabolism; Valine, leucine and isoleucine degradation; Valine, leucine and isoleucine biosynthesis; Lysine biosynthesis; Lysine degradation; Arginine and proline metabolism; Carbapenem biosynthesis; Histidine metabolism; Tyrosine metabolism; Phenylalanine metabolism; Chlorocyclohexane and chlorobenzene degradation; Benzoate degradation; Fluorobenzoate degradation; Tryptophan metabolism; Phenylalanine, tyrosine and tryptophan biosynthesis; Novobiocin biosynthesis; beta-Alanine metabolism; Taurine and hypotaurine metabolism; Phosphonate and phosphinate metabolism; Selenocompound metabolism; Cyanoamino acid metabolism; D-Amino acid metabolism; Glutathione metabolism; Starch and sucrose metabolism; Other glycan degradation; Amino sugar and nucleotide sugar metabolism; Streptomycin biosynthesis; Polyketide sugar unit biosynthesis; Acarbose and validamycin biosynthesis; Lipopolysaccharide biosynthesis; O-Antigen nucleotide sugar biosynthesis; O-Antigen repeat unit biosynthesis; Exopolysaccharide biosynthesis; Peptidoglycan biosynthesis; Teichoic acid biosynthesis; Glycerolipid metabolism; Inositol phosphate metabolism; Glycerophospholipid metabolism; Ether lipid metabolism; alpha-Linolenic acid metabolism; Sphingolipid metabolism; Pyruvate metabolism; Toluene degradation; Chloroalkane and chloroalkene degradation; Naphthalene degradation; Aminobenzoate degradation; Glyoxylate and dicarboxylate metabolism; Nitrotoluene degradation; Propanoate metabolism; Butanoate metabolism; C5-Branched dibasic acid metabolism; One carbon pool by folate; Methane metabolism; Carbon fixation by Calvin cycle; Other carbon fixation pathways; Thiamine metabolism; Riboflavin metabolism; Vitamin B6 metabolism; Nicotinate and nicotinamide metabolism; Pantothenate and CoA biosynthesis; Biotin metabolism; Lipoic acid metabolism; Folate biosynthesis; Atrazine degradation; Porphyrin metabolism; Terpenoid backbone biosynthesis; Carotenoid biosynthesis; Pinene, camphor and geraniol degradation; Nitrogen metabolism; Sulfur metabolism; Caprolactam degradation; Degradation of flavonoids; Biosynthesis of various other secondary metabolites; Biosynthesis of various antibiotics; Biosynthesis of various plant secondary metabolites; Biosynthesis of unsaturated fatty acids
